ccme_p (ZOROLOLO/Chroococcidiopsis_GEM): glycine cleavage
Organism: an organism or community that the file does not name
10 reactions and 8 genes.

1. pyruvate:NAD+ 2-oxidoreductase (CoA-acetylating), EC 1.8.1.4
   Pyruvate + NAD + CoA → CO2 + NADH + Acetyl-CoA  (cytosol)
   Genes: NZ_CP083761_1_814 and NZ_CP083761_1_940

2. glycine synthase, EC 1.4.4.2
   NAD + Glycine + Tetrahydrofolate → CO2 + NH3 + NADH + 5-10-Methylenetetrahydrofolate  (cytosol)
   Genes: NZ_CP083761_1_1759

3. Dihydrolipoamide:NAD+ oxidoreductase, EC 1.8.1.4
   NAD + Dihydrolipoamide ⇌ H+ + NADH + Lipoamide  (cytosol)
   Genes: NZ_CP083761_1_1014 or NZ_CP083761_1_2932 or NZ_CP083761_1_4408

4. 2-oxoadipate dehydrogenase complex, EC 1.8.1.4
   H+ + NAD + CoA + 2-Oxoadipate → CO2 + NADH + Glutaryl-CoA  (cytosol)
   Genes: NZ_CP083761_1_1014 or NZ_CP083761_1_2932 or NZ_CP083761_1_4408

5. S-Aminomethyldihydrolipoylprotein:(6S)-tetrahydrofolate aminomethyltransferase (ammonia-forming), EC 2.1.2.10
   H2O + 5-10-Methenyltetrahydrofolate ⇌ H+ + 5-Formyltetrahydrofolate  (cytosol)
   Genes: NZ_CP083761_1_1338 or NZ_CP083761_1_1757

6. 2-Oxoglutarate dehydrogenase complex, EC 1.8.1.4
   NAD + CoA + 2-Oxoglutarate → CO2 + NADH + Succinyl-CoA  (cytosol)
   Genes: NZ_CP083761_1_1014 or NZ_CP083761_1_2932 or NZ_CP083761_1_4408

7. enzyme N6-(dihydrolipoyl)lysine:NAD+ oxidoreductase, EC 1.8.1.4
   NAD + Dihydrolipoamide-E ⇌ H+ + NADH + Enzyme N6-(lipoyl)lysine  (cytosol)
   Genes: NZ_CP083761_1_1014 or NZ_CP083761_1_2932 or NZ_CP083761_1_4408

8. glycine:lipoylprotein oxidoreductase (decarboxylating and acceptor-aminomethylating), EC 1.4.4.2
   H+ + Glycine + Lipoylprotein ⇌ CO2 + S-Aminomethyldihydrolipoylprotein  (cytosol)
   Genes: NZ_CP083761_1_1759

9. S-aminomethyldihydrolipoylprotein:(6S)-tetrahydrofolate aminomethyltransferase (ammonia-forming), EC 2.1.2.10
   Tetrahydrofolate + S-Aminomethyldihydrolipoylprotein → NH3 + 5-10-Methylenetetrahydrofolate + Dihydrolipolprotein  (cytosol)
   Genes: NZ_CP083761_1_1338 or NZ_CP083761_1_1757

10. dihydrolipoylprotein:NAD+ oxidoreductase, EC 1.8.1.4
   NAD + Dihydrolipolprotein ⇌ H+ + NADH + Lipoylprotein  (cytosol)
   Genes: NZ_CP083761_1_1014 or NZ_CP083761_1_2932 or NZ_CP083761_1_4408